Path2Models BMID000000142287: Riboflavin metabolism
Organism: Xanthomonas citri subsp. citri Aw12879
12 reactions and 11 genes.
The model assigns no subsystems; reactions are grouped by the KEGG pathway of their KEGG reaction, so a group may be only a fragment of its pathway. Arrows are two-way because the pipeline did not curate directions.

1. ATP:FMN adenylyltransferase (MNXR55426_i), EC 2.7.7.2
   H(+) + ATP + flavin mononucleotide <=> diphosphate(3-) + FAD  (intracellular)
   Genes: XCAW_03100

2. GTP 7,8-8,9-dihydrolase (diphosphate-forming) (MNXR2835_i), EC 3.5.4.25
   3 H2O + GTP <=> 2 H(+) + diphosphate(3-) + formate + 2,5-diamino-4-hydroxy-6-(5-phosphonatoribosylamino)pyrimidine(3-)  (intracellular)
   Genes: XCAW_03833 or XCAW_04552

3. 2,5-Diamino-6-hydroxy-4-(5-phosphoribosylamino)-pyrimidine 2-aminohydrolase (MNXR1583_i), EC 3.5.4.26
   H(+) + H2O + 2,5-diamino-4-hydroxy-6-(5-phosphonatoribosylamino)pyrimidine(3-) <=> NH4(+) + 5-amino-6-(5-phospho-D-ribosylamino)uracil  (intracellular)
   Genes: XCAW_03836

4. 5-amino-6-(5-phosphoribitylamino)uracil:NADP+ 1'-oxidoreductase (MNXR745_i), EC 1.1.1.193
   H(+) + 5-amino-6-(5-phospho-D-ribosylamino)uracil + NADPH <=> 5-amino-6-(5-phospho-D-ribitylamino)uracil + NADP(+)  (intracellular)
   Genes: XCAW_03836

5. FMNH2:NADP+ oxidoreductase (MNXR55424_i), EC 1.5.1.-, 1.5.1.29, 1.5.1.38, 1.5.1.39
   2 H(+) + flavin mononucleotide + NADPH <=> FMNH2 + NADP(+)  (intracellular)
   Genes: XCAW_00738 or XCAW_03727

6. FMNH2:NAD+ oxidoreductase (MNXR55427_i), EC 1.5.1.-, 1.5.1.29, 1.5.1.39, 1.5.1.41, 1.5.1.42
   2 H(+) + NADH(2-) + flavin mononucleotide <=> FMNH2 + NAD(+)  (intracellular)
   Genes: XCAW_00738 or XCAW_03727

7. D-ribulose 5-phosphate formate-lyase (L-3,4-dihydroxybutan-2-one 4-phosphate-forming) (MNXR55201_i), EC 4.1.99.12
   H(+) + 1-deoxy-L-glycero-tetrulose 4-phosphate + formate <=> D-ribulose 5-phosphate(2-)  (intracellular)
   Genes: XCAW_03833

8. riboflavin-5-phosphate phosphohydrolase (acid optimum) (MNXR54973_i), EC 3.1.3.-, 3.1.3.2
   H2O + flavin mononucleotide <=> riboflavin + phosphate  (intracellular)
   Genes: XCAW_00167 or XCAW_03768 or XCAW_04741

9. ATP:riboflavin 5'-phosphotransferase (MNXR55877_i), EC 2.7.1.26
   H(+) + flavin mononucleotide + ADP <=> riboflavin + ATP  (intracellular)
   Genes: XCAW_03100

10. 6,7-Dimethyl-8-(1-D-ribityl)lumazine:6,7-dimethyl-8-(1-D-ribityl)lumazine 2,3-butanediyltransferase (MNXR4584_i), EC 2.5.1.9
   H(+) + riboflavin + 5-amino-6-(D-ribitylamino)uracil <=> H(+) + 2 6,7-dimethyl-8-(1-D-ribityl)lumazine  (intracellular)
   Genes: XCAW_03834

11. 5-amino-6-(D-ribitylamino)uracil butanedionetransferase (MNXR55878_i), EC 2.5.1.78, 2.5.1.9
   H(+) + 6,7-dimethyl-8-(1-D-ribityl)lumazine + 2 H2O + phosphate <=> H(+) + 1-deoxy-L-glycero-tetrulose 4-phosphate + 5-amino-6-(D-ribitylamino)uracil  (intracellular)
   Genes: XCAW_03832

12. CTP:riboflavin 5'-phosphotransferase (MNXR57281_i), EC 2.7.1.161
   H(+) + CDP + flavin mononucleotide <=> riboflavin + CTP(3-)  (intracellular)
   Genes: XCAW_03100

Genes: XCAW_03833, XCAW_03100, XCAW_00167, XCAW_03768, XCAW_04741, XCAW_04552, XCAW_03836, XCAW_03832, XCAW_03834, XCAW_00738, XCAW_03727